# Cardiolipin Biosynthesis CL(i-14:0/21:0/a-21:0/a-25:0) (SMP0339580, PW345318)

Organism: Mus musculus
Category: Metabolite Pathway / Metabolic
Propagated by homology from PW254920

## Description
Cardiolipin (CL) is an important component of the inner mitochondrial membrane where it constitutes about 20% of the total lipid composition. It is essential for the optimal function of numerous enzymes that are involved in mitochondrial energy metabolism (Wikipedia). Cardiolipin biosynthesis occurs mainly in the mitochondria, but there also exists an alternative synthesis route for CDP-diacylglycerol that takes place in the endoplasmic reticulum. This second route may supplement this pathway. All membrane-localized enzymes are coloured dark green in the image. First, dihydroxyacetone phosphate (or glycerone phosphate) from glycolysis is used by the cytosolic enzyme glycerol-3-phosphate dehydrogenase [NAD(+)] to synthesize sn-glycerol 3-phosphate. Second, the mitochondrial outer membrane enzyme glycerol-3-phosphate acyltransferase esterifies an acyl-group to the sn-1 position of sn-glycerol 3-phosphate to form 1-acyl-sn-glycerol 3-phosphate (lysophosphatidic acid or LPA). Third, the enzyme 1-acyl-sn-glycerol-3-phosphate acyltransferase converts LPA into phosphatidic acid (PA or 1,2-diacyl-sn-glycerol 3-phosphate) by esterifying an acyl-group to the sn-2 position of the glycerol backbone. PA is then transferred to the inner mitochondrial membrane to continue cardiolipin synthesis. Fourth, magnesium-dependent phosphatidate cytidylyltransferase catalyzes the conversion of PA into CDP-diacylglycerol. Fifth, CDP-diacylglycerol--glycerol-3-phosphate 3-phosphatidyltransferase synthesizes phosphatidylglycerophosphate (PGP). Sixth, phosphatidylglycerophosphatase and protein-tyrosine phosphatase dephosphorylates PGP to form phosphatidylglycerol (PG). Last, cardiolipin synthase catalyzes the synthesis of cardiolipin by transferring a phosphatidyl group from a second CDP-diacylglycerol to PG. It requires a divalent metal cation cofactor.

## Reactions among these elements
1. Dihydroxyacetone phosphate + NADH => Glycerol 3-phosphate + NAD; catalyst: Glycerol-3-phosphate dehydrogenase [NAD(+)], cytoplasmic (Gpd1)
2. Isotetradecanoyl-CoA + Glycerol 3-phosphate => Coenzyme A + LysoPA(i-14:0/0:0); catalyst: Glycerol-3-phosphate acyltransferase

## Proteins
Glycerol-3-phosphate dehydrogenase [NAD(+)], cytoplasmic (Gpd1, P13707); Glycerol-3-phosphate dehydrogenase [NAD(+)], cytoplasmic (Gpd1, Q5DTS5); 1-Acyl-sn-glycerol-3-phosphate acyltransferase epsilon (Agpat5, Q9D1E8); 1-acyl-sn-glycerol-3-phosphate acyltransferase epsilon (Agpat5, Q8CGN6); Phosphatidate cytidylyltransferase 2 (Cds2, Q99L43); Phosphatidate cytidylyltransferase 2 (Cds2, Q6NSU1); CDP-diacylglycerol--glycerol-3-phosphate 3-phosphatidyltransferase, mitochondrial (Pgs1, Q8BHF7); CDP-diacylglycerol--glycerol-3-phosphate 3-phosphatidyltransferase, mitochondrial (Pgs1, Q8R4R7); Phosphatidylglycerophosphatase and protein-tyrosine phosphatase 1 (Ptpmt1, Q66GT5); Phosphatidylglycerophosphatase and protein-tyrosine phosphatase 1 (Ptpmt1, Q9D622); Glycerol-3-phosphate acyltransferase; Cardiolipin synthase

## Genes in the diagram
Gpam, Crls1

## Metabolites
CDP-DG(a-21:0/a-25:0); Coenzyme A; Cytidine monophosphate; Cytidine triphosphate; Dihydroxyacetone phosphate; Glycerol 3-phosphate; Heneicosanoyl-CoA; Hydrogen Ion; Isotetradecanoyl-CoA; LysoPA(i-14:0/0:0); NAD; NADH; PG(16:0/16:0); Phosphate; Pyrophosphate; Water

## References
PMID 3027100, PMID 3755721, PMID 3015943, PMID 1721057, PMID 16682971, PMID 16141072